# Cardiolipin Biosynthesis CL(a-13:0/18:2(9Z,11Z)/i-12:0/i-24:0)[rac] (SMP0406602)

Organism: Mus musculus
Category: Metabolite Pathway / Metabolic

## Description
Cardiolipin (CL) is an important component of the inner mitochondrial membrane where it constitutes about 20% of the total lipid composition. It is essential for the optimal function of numerous enzymes that are involved in mitochondrial energy metabolism (Wikipedia). Cardiolipin biosynthesis occurs mainly in the mitochondria, but there also exists an alternative synthesis route for CDP-diacylglycerol that takes place in the endoplasmic reticulum. This second route may supplement this pathway. All membrane-localized enzymes are coloured dark green in the image. First, dihydroxyacetone phosphate (or glycerone phosphate) from glycolysis is used by the cytosolic enzyme glycerol-3-phosphate dehydrogenase [NAD(+)] to synthesize sn-glycerol 3-phosphate. Second, the mitochondrial outer membrane enzyme glycerol-3-phosphate acyltransferase esterifies an acyl-group to the sn-1 position of sn-glycerol 3-phosphate to form 1-acyl-sn-glycerol 3-phosphate (lysophosphatidic acid or LPA). Third, the enzyme 1-acyl-sn-glycerol-3-phosphate acyltransferase converts LPA into phosphatidic acid (PA or 1,2-diacyl-sn-glycerol 3-phosphate) by esterifying an acyl-group to the sn-2 position of the glycerol backbone. PA is then transferred to the inner mitochondrial membrane to continue cardiolipin synthesis. Fourth, magnesium-dependent phosphatidate cytidylyltransferase catalyzes the conversion of PA into CDP-diacylglycerol. Fifth, CDP-diacylglycerol--glycerol-3-phosphate 3-phosphatidyltransferase synthesizes phosphatidylglycerophosphate (PGP). Sixth, phosphatidylglycerophosphatase and protein-tyrosine phosphatase dephosphorylates PGP to form phosphatidylglycerol (PG). Last, cardiolipin synthase catalyzes the synthesis of cardiolipin by transferring a phosphatidyl group from a second CDP-diacylglycerol to PG. It requires a divalent metal cation cofactor.

## References
PMID 3027100, PMID 3755721, PMID 3015943, PMID 1721057, PMID 16682971, PMID 16141072